One subsystem of MGYG000313261.gff (ParkinsonLab/ChickenGIT_modeling), a genome-scale metabolic model of an organism or community that the file does not name: 5 reactions and 5 genes.

1. murein D,D-carboxypeptidase (murein5p5p) (periplasm), EC 3.4.16.4
   H2O + two linked disacharide pentapeptide murein units (uncrosslinked, middle of chain) ⇌ D-Alanine + two linked disacharide pentapeptide and tetrapeptide murein units (uncrosslinked, middle of chain)  (cytosol)
   Genes: MGYG000313261_26_17690_16062 or MGYG000313261_27_5958_4180 or MGYG000313261_37_10369_12417 or MGYG000313261_48_2020_3816 or MGYG000313261_5_12527_14245

2. murein D,D-carboxypeptidase (murein5px4p) (periplasm), EC 3.4.16.4
   D-Alanine + two disacharide linked murein units, tetrapeptide corsslinked tetrapeptide (A2pm->D-ala) (middle of chain) → H2O + two disacharide linked murein units, pentapeptide crosslinked tetrapeptide (A2pm->D-ala) (middle of chain)  (cytosol)
   Genes: MGYG000313261_26_17690_16062 or MGYG000313261_27_5958_4180 or MGYG000313261_37_10369_12417 or MGYG000313261_48_2020_3816 or MGYG000313261_5_12527_14245

3. murein D,D-carboxypeptidase (murein5px4px4p) (periplasm), EC 3.4.16.4
   D-Alanine + three disacharide linked murein units (tetrapeptide crosslinked tetrapeptide (A2pm->D-ala) & tetrapeptide corsslinked tetrapeptide (A2pm->D-ala)) (middle of chain) → H2O + three disacharide linked murein units (pentapeptide crosslinked tetrapeptide (A2pm->D-ala) tetrapeptide corsslinked tetrapeptide (A2pm->D-ala)) (middle of chain)  (cytosol)
   Genes: MGYG000313261_26_17690_16062 or MGYG000313261_27_5958_4180 or MGYG000313261_37_10369_12417 or MGYG000313261_48_2020_3816 or MGYG000313261_5_12527_14245

4. murein D,D-carboxypeptidase (murein5p4p) (periplasm), EC 3.4.16.4
   H2O + two linked disacharide pentapeptide and tetrapeptide murein units (uncrosslinked, middle of chain) ⇌ D-Alanine + two linked disacharide tetrapeptide murein units (uncrosslinked, middle of chain)  (cytosol)
   Genes: MGYG000313261_26_17690_16062 or MGYG000313261_27_5958_4180 or MGYG000313261_37_10369_12417 or MGYG000313261_48_2020_3816 or MGYG000313261_5_12527_14245

5. murein D,D-carboxypeptidase (murein5p3p) (periplasm), EC 3.4.16.4
   H2O + two linked disacharide pentapeptide and tripeptide murein units (uncrosslinked, middle of chain) ⇌ D-Alanine + two linked disacharide tetrapeptide and tripeptide murein units (uncrosslinked, middle of chain)  (cytosol)
   Genes: MGYG000313261_26_17690_16062 or MGYG000313261_27_5958_4180 or MGYG000313261_37_10369_12417 or MGYG000313261_48_2020_3816 or MGYG000313261_5_12527_14245

Genes: MGYG000313261_26_17690_16062, MGYG000313261_27_5958_4180, MGYG000313261_37_10369_12417, MGYG000313261_48_2020_3816, MGYG000313261_5_12527_14245

Subsystem: peptidoglycan maturation (meso-diaminopimelate containing)